Atrazine degradation in Thermosynechococcus elongatus (strain BP-1)
Subsystem of Path2Models BMID000000140975, a genome-scale metabolic model of Thermosynechococcus elongatus (strain BP-1). It holds 1 reaction and 3 genes.
The model assigns no subsystems; reactions are grouped by the KEGG pathway of their KEGG reaction, so a group may be only a fragment of its pathway. Arrows are two-way because the pipeline did not curate directions.

1. Urea amidohydrolase (MNXR5297_i), EC 3.5.1.5
   2 H(+) + urea + H2O ⇌ CO(2) + 2 NH4(+)  (intracellular)
   Genes: tll0330 or tlr0005 or tlr0981

Genes: tll0330, tlr0005, tlr0981